Pseudomonas_SEED_model (Devlin-Moyer/macaw): Ubiquinone and other terpenoid-quinone biosynthesis
Organism: Pseudomonas putida KT2440
13 reactions and 17 genes.
The model file names no subsystems; reactions are grouped by the subsystem or pathway that their identifiers have in BiGG, VMH, KEGG or MetaCyc, so a group may be only a fragment of its pathway.

- HPL ⇌ H2O + 4-Coumarate in the cytosol_0. 3 4 hydroxyphenyllactate hydro lyase 4 coumarate forming (EC 4.2.1.-), encoded by PP_3358.
- 2-Oxoglutarate + L-Tyrosine ⇌ L-Glutamate + p-hydroxyphenylpyruvate in the cytosol_0. L-Tyrosine:2-oxoglutarate aminotransferase (EC 2.6.1.1, 2.6.1.5, 2.6.1.57), encoded by (PP_5342 or PP_2642 or PP_3750 or PP_3721 or PP_0486) or (PP_1972 or PP_3590) or (PP_0967 and unknown gene).
- O2 + p-hydroxyphenylpyruvate ⇌ CO2 + Homogentisate in the cytosol_0. 4 Hydroxyphenylpyruvate oxygen oxidoreductase hydroxylating decarboxylating (EC 1.13.11.27), encoded by (PP_3433 or PP_2554) or (PP_3433 or PP_2554).
- Chorismate → Pyruvate + 4-Hydroxybenzoate in the cytosol_0. chorismate pyruvate-lyase (4-hydroxybenzoate-forming) (EC 4.1.3.40), encoded by PP_5317.
- 4-Hydroxybenzoate + Solanesyl diphosphate ⇌ PPi + H+ + Nonaprenyl-4-hydroxybenzoate in the cytosol_0. solanesyl-diphosphate:4-hydroxybenzoate nonaprenyltransferase (EC 2.5.1.39), encoded by PP_5318.
- 4-Hydroxybenzoate + Farnesylfarnesylgeraniol → PPi + H+ + 3-Octaprenyl-4-hydroxybenzoate in the cytosol_0. all trans octaprenyl diphosphate 4 hydroxybenzoate 3 octaprenyltransferase (EC 2.5.1.-, 2.5.1.39), encoded by PP_5318.
- H+ + 3-Octaprenyl-4-hydroxybenzoate → CO2 + 2-Octaprenylphenol in the cytosol_0. 3 octaprenyl 4 hydroxybenzoate carboxy lyase (EC 4.1.1.-), encoded by PP_5213.
- H+ + Succinylbenzoyl-CoA → H2O + 1,4-Dihydroxy-2-naphthoyl-CoA in the cytosol_0. 4 2 carboxyphenyl 4 oxobutanoyl CoA dehydratase cyclizing (EC 4.1.3.36), encoded by PP_3540.
- SHCHC → H2O + Succinylbenzoate in the cytosol_0. 1R 6R 6 hydroxy 2 succinylcyclohexa 2 4 diene 1 carboxylate hydrolyase 2 succinylbenzoate forming (EC 4.2.1.113), encoded by PP_2336.
- S-Adenosyl-L-methionine + 2-Octaprenyl-6-hydroxyphenol ⇌ S-Adenosyl-homocysteine + H+ + 2-Octaprenyl-6-methoxyphenol in the cytosol_0. S adenosyl L methionine 3 all trans octaprenylbenzene 1 2 diol 2 O methyltransferase (EC 2.1.1.222), encoded by PP_1765.
- S-Adenosyl-L-methionine + 2-Octaprenyl-3-methyl-5-hydroxy-6-methoxy-1,4-benzoquinone ⇌ S-Adenosyl-homocysteine + H+ + Ubiquinone-8 in the cytosol_0. 3-demethylubiquinone-9 3-o-methyltransferase (EC 2.1.1.64), encoded by PP_1765.
- S-Adenosyl-L-methionine + 2-Octaprenyl-6-methoxy-1,4-benzoquinone → 2-Octaprenyl-3-methyl-6-methoxy-1,4-benzoquinone + S-Adenosyl-homocysteine + H+ in the cytosol_0. rxn03397_c0 (EC 2.1.1.201), encoded by unknown gene.
- 2-Octaprenyl-3-methyl-6-methoxy-1,4-benzoquinone + NADPH + H+ + O2 → H2O + 2-Octaprenyl-3-methyl-5-hydroxy-6-methoxy-1,4-benzoquinone + NADP in the cytosol_0. 2 Octaprenyl 3 methyl 6 methoxy 1 4 benzoquinone NADPH2 oxygen oxidoreductase (EC 1.14.13.-), encoded by unknown gene.

Genes: PP_3358, PP_1765, PP_5318, PP_5342, PP_2642, PP_3750, PP_3721, PP_0486, PP_1972, PP_3590, PP_0967, PP_5317, PP_3433, PP_2554, PP_5213, PP_3540, PP_2336